One subsystem of AGORA2 Streptococcus pneumoniae SPN021198, a genome-scale metabolic model of Streptococcus pneumoniae SPN021198, version 2.01: 11 reactions and 12 genes.

1. 3-deoxy-D-arabino-heptulosonate 7-phosphate synthetase, EC 4.1.2.15
   D-Erythrose 4-phosphate + Water + Phosphoenolpyruvate → 2-Dehydro-3-deoxy-D-arabino-heptonate 7-phosphate + hydrogenphosphate  (cytosol)
   Genes: unknown genes and (SPN021198_RS02280 or SPN021198_RS02285)

2. 3-dehydroquinate synthase, EC 4.2.3.4
   2-Dehydro-3-deoxy-D-arabino-heptonate 7-phosphate → 3-Dehydroquinate + hydrogenphosphate  (cytosol)
   Genes: SPN021198_RS03845

3. 3-dehydroquinate dehydratase, irreversible, EC 4.2.1.10
   3-Dehydroquinate → 3-Dehydroshikimate + Water  (cytosol)
   Genes: SPN021198_RS03835

4. shikimate dehydrogenase, EC 1.1.1.25
   3-Dehydroshikimate + proton + Nicotinamide adenine dinucleotide phosphate - reduced ⇌ Nicotinamide adenine dinucleotide phosphate + Shikimate  (cytosol)
   Genes: SPN021198_RS03840

5. shikimate kinase, EC 2.7.1.71
   ATP + Shikimate → ADP + proton + Shikimate 5-phosphate  (cytosol)
   Genes: 869308.3.693_1.peg

6. 3-phosphoshikimate 1-carboxyvinyltransferase, EC 2.5.1.19
   Phosphoenolpyruvate + Shikimate 5-phosphate ⇌ 5-O-(1-Carboxyvinyl)-3-phosphoshikimate + hydrogenphosphate  (cytosol)
   Genes: 869308.3.692_6.peg

7. chorismate synthase, EC 4.2.3.5
   5-O-(1-Carboxyvinyl)-3-phosphoshikimate → chorismate + hydrogenphosphate  (cytosol)
   Genes: 869308.3.689_9.peg

8. chorismate mutase, EC 5.4.99.5
   chorismate → Prephenate  (cytosol)
   Genes: 869308.3.741_10.peg

9. L-arogenate:2-oxoglutarate aminotransferase, EC 2.6.1.57
   L-Arogenate + Oxaloacetate ⇌ L-aspartate + Prephenate  (cytosol)
   Genes: 869308.3.1924_18.peg or 869308.3.523_21.peg

10. prephenate dehydratase, EC 4.2.1.51
   proton + Prephenate → Carbon dioxide + Water + keto-phenylpyruvate  (cytosol)
   Genes: 869308.3.694_13.peg

11. Phenylalanine Transaminase, EC 2.6.1.1, 2.6.1.42, 2.6.1.5, 2.6.1.57, 2.6.1.58, 2.6.1.9
   2-Oxoglutarate + L-phenylalanine ⇌ L-glutamate + keto-phenylpyruvate  (cytosol)
   Genes: 869308.3.1924_18.peg or 869308.3.523_21.peg

Genes: 869308.3.741_10.peg, 869308.3.689_9.peg, SPN021198_RS02280, SPN021198_RS02285, SPN021198_RS03845, SPN021198_RS03835, 869308.3.1924_18.peg, 869308.3.523_21.peg, 869308.3.694_13.peg, 869308.3.692_6.peg, SPN021198_RS03840, 869308.3.693_1.peg

Subsystem: Phenylalanine metabolism